Cardiolipin Biosynthesis CL(10:0/10:0/24:1(9Z)/26:0) (SMP0002924, PW003722)

Organism: Saccharomyces cerevisiae
Category: Metabolic

Summary
The biosynthesis of cardiolipin (CL) begins in the endoplasmic reticulum. Glycerone phosphate interacts with an NADPH resulting in the release of NADP and glycerol 3-phosphate. Glycerol 3-phosphate reacts with glycerol-3-phosphate O-acyltransferase resulting in the release of 1-acyl-sn-glycerol 3-phosphate (lysophosphatidic acid or LysoPA). The resulting compound reacts with an acyl-CoA via lysophosphatidate acyltransferase, resulting in the release of a phosphatidic acid (PA or 1,2-diacyl-sn-glycerol 3-phosphate). Phosphatidic acid is transported to the mitochondrial outer membrane. Once in, it gets transported into the mitochondrial inner membrane. The phosphatidic acid reacts with cytidine triphosphate through a phosphatidate cytidyltransferase resulting in the release of a CDP-diacylglycerol (CDP-DG). The resulting compound reacts with a glycerol 3-phosphate through a CDP-diacylglycerol-glycerol-3-phosphate 3-phosphatidyltransferase resulting in the release of cytidine monophosphate and phosphatidylglycerophosphate (PGP). PGP reacts with phosphatidylglycerophosphatase GEP4 resulting in the release of phosphatidylglycerol (PG). PG reacts with a CDP-DG through a cardiolipin synthase resulting in the release of CL and cytidine monophosphate. Cardiolipin remodelling begins with the removal of an acyl chain to form 1-monolysocardiolipin (1-MLCL) via the lipase Cld1p. This is followed by the enzyme Taz1p transferring an acyl chain from a phospholipid (e.g. phosphatidylcholine) to reform cardiolipin.

Proteins
Glycerol-3-phosphate O-acyltransferase 2 (GPT2, P36148); Glycerol-3-phosphate O-acyltransferase 1 (SCT1, P32784); acyl-CoA:lyso-phospholipid acyltransferase (ALE1, Q08548); Probable 1-acyl-sn-glycerol-3-phosphate acyltransferase (SLC1, P33333); Lipase 4 (TGL4, P36165); Lysophosphatidic acid:oleoyl-CoA acyltransferase 1 (LOA1, Q06508); Lipase 5 (TGL5, Q12043); CDP-diacylglycerol--glycerol-3-phosphate 3-phosphatidyltransferase (PGS1, P25578); Phosphatidate cytidylyltransferase, mitochondrial (TAM41, P53230); Phosphatidylglycerophosphatase GEP4, mitochondrial (GEP4, P38812); Protein UPS1, mitochondrial (UPS1, Q05776); Mitochondrial distribution and morphology protein 34 (MDM34, P53083); Phosphatidate cytidylyltransferase (CDS1, P38221); Mitochondrial distribution and morphology protein 35 (MDM35, O60200); Maintenance of mitochondrial morphology protein 1 (MMM1, P41800); Mitochondrial distribution and morphology protein 10 (MDM10, P18409); Mitochondrial distribution and morphology protein 12 (MDM12, Q92328); Cardiolipin synthase (CMP-forming) (CRD1, Q07560); lipase Cldp1 (CENPK1137D_3078, N1P9W4); transacylase Taz1p (CENPK1137D_1833, N1NWI7)

Metabolites
(2E)-Hexadecenoyl-CoA; 1-MLCL(0:0/16:0/16:0/16:0); 1-palmitoylglycerol 3-phosphate; 2-MLCL(16:0/16:0/16:0/0:0); CDP-DG(10:0/10:0); CDP-DG(24:1(9Z)/26:0); CL(10:0/10:0/24:1(9Z)/26:0); Coenzyme A; Cytidine monophosphate; Cytidine triphosphate; Glycerol 3-phosphate; Glycerone phosphate; Hydrogen Ion; NADP; NADPH; PA(10:0/10:0); PG(10:0/10:0); PGP(10:0/10:0); Palmityl-CoA; Phosphate; Pyrophosphate; Water

Reactions
1. Hydrogen Ion + Glycerone phosphate + NADPH => NADP + Glycerol 3-phosphate
2. (2E)-Hexadecenoyl-CoA + Glycerol 3-phosphate => Coenzyme A + 1-palmitoylglycerol 3-phosphate; enzyme: Glycerol-3-phosphate O-acyltransferase (GPT2, SCT1)
3. Palmityl-CoA + 1-palmitoylglycerol 3-phosphate => Coenzyme A + PA(10:0/10:0); enzyme: oleoyl-CoA: lysophosphatidate acyltransferase (LOA1, ALE1, TGL4, SLC1, TGL5)
4. Transport: PA(10:0/10:0) [Mitochondrial Outer Membrane] => PA(10:0/10:0) [Inner Membrane]; transporter: Ups1/Mdm35p heterodimer (UPS1, MDM35)
5. Transport: PA(10:0/10:0) [Endoplasmic Reticulum] => PA(10:0/10:0) [Mitochondrial Outer Membrane]; transporter: ERMES COMPLEX (MMM1, MDM12, MDM10, MDM34)
6. Cytidine triphosphate + Hydrogen Ion + PA(10:0/10:0) => CDP-DG(10:0/10:0) + Pyrophosphate; enzyme: Phosphatidate cytidylyltransferase (CDS1, TAM41); EC 2.7.7.41
7. CDP-DG(10:0/10:0) + Glycerol 3-phosphate => Cytidine monophosphate + PGP(10:0/10:0) + Hydrogen Ion; enzyme: CDP-diacylglycerol--glycerol-3-phosphate 3-phosphatidyltransferase (PGS1); EC 2.7.8.5
8. PGP(10:0/10:0) + Water => PG(10:0/10:0) + Phosphate; enzyme: Phosphatidylglycerophosphatase GEP4, mitochondrial (GEP4); EC 3.1.3.27
9. PG(10:0/10:0) + CDP-DG(24:1(9Z)/26:0) => Cytidine monophosphate + Hydrogen Ion + CL(10:0/10:0/24:1(9Z)/26:0); enzyme: Cardiolipin synthase (CMP-forming) (CRD1); EC 2.7.8.41
10. CL(10:0/10:0/24:1(9Z)/26:0) => CL(10:0/10:0/24:1(9Z)/26:0) (the change is not specified)
11. CL(10:0/10:0/24:1(9Z)/26:0) => 1-MLCL(0:0/16:0/16:0/16:0); enzyme: lipase Cldp1 (CENPK1137D_3078)
12. 1-MLCL(0:0/16:0/16:0/16:0) => 2-MLCL(16:0/16:0/16:0/0:0)
13. 2-MLCL(16:0/16:0/16:0/0:0) => 2-MLCL(16:0/16:0/16:0/0:0) (the change is not specified)
14. 2-MLCL(16:0/16:0/16:0/0:0) => CL(10:0/10:0/24:1(9Z)/26:0); enzyme: transacylase Taz1p (CENPK1137D_1833)